One subsystem of Male whole body metabolic reconstruction, Harvey. (Digital-Metabolic-Twin-Centre/gpuGEM), a genome-scale metabolic model of Homo sapiens: 47122 reactions and 439 genes (part 1 of 230).
The model file names no subsystems; reactions are grouped by the subsystem or pathway that their identifiers have in BiGG, VMH, KEGG or MetaCyc, so a group may be only a fragment of its pathway.

reaction | equation | compartment | EC | gene rule | PMID
sIEC_1a25DHVITD3TRn | sIEC_1a25dhvitd3 [cytosol] → sIEC_1a25dhvitd3 [nucleus] | several | - | - | -
sIEC_25HVITD3tin[luI] | sIEC_25hvitd3 [luI] → sIEC_25hvitd3 [cytosol] | several | - | - | -
sIEC_5AOPtm | sIEC_5aop [cytosol] ⇌ sIEC_5aop [mitochondrion] | several | - | - | -
sIEC_5MTHFt2[luI] | sIEC_5mthf [luI] + sIEC_oh1 [cytosol] ⇌ sIEC_5mthf [cytosol] + sIEC_oh1 [luI] | several | - | SLC19A1 or SLC19A1 | -
sIEC_MTHFTe[bpI] | sIEC_5mthf [cytosol] → sIEC_5mthf [bpI] | several | - | - | -
sIEC_EX_5mthf[bpI]_[bp] | sIEC_5mthf [bpI] → 5mthf [bp] | several | - | - | -
Liver_EX_5mthf[bpL]_[bp] | 5mthf [bp] → Liver_5mthf [bpL] | several | - | - | -
Liver_5MTHFt2[bpL] | Liver_h2o [cytosol] + Liver_5mthf [bpL] ⇌ Liver_5mthf [cytosol] + Liver_h2o [bpL] | several | - | SLC19A1 or SLC19A1 | -
Liver_5MTHFt | Liver_5mthf [extracellular space] ⇌ Liver_5mthf [cytosol] | several | - | FOLR1 or FOLR1 or FOLR1 or FOLR1 or FOLR3 or FOLR1 or FOLR1 | -
Liver_5MTHFt2 | Liver_h2o [cytosol] + Liver_5mthf [extracellular space] ⇌ Liver_h2o [extracellular space] + Liver_5mthf [cytosol] | several | - | SLC19A1 or SLC19A1 | -
Liver_5MTHFt2le | Liver_5mthf [extracellular space] + Liver_oh1 [cytosol] ⇌ Liver_5mthf [cytosol] + Liver_oh1 [extracellular space] | several | - | - | -
Liver_APRGSTRNt1e | Liver_aprgstrn [extracellular space] + Liver_oh1 [cytosol] ⇌ Liver_aprgstrn [cytosol] + Liver_oh1 [extracellular space] | several | - | SLC19A1 | -
Liver_HMR_7977 | Liver_aprgstrn [cytosol] ⇌ Liver_aprgstrn [extracellular space] | several | - | - | -
Liver_EX_aprgstrn(e)_[bc] | Liver_aprgstrn [extracellular space] ⇌ aprgstrn [bc] | several | - | - | -
Kidney_EX_aprgstrn(e)_[bc] | aprgstrn [bc] → Kidney_aprgstrn [extracellular space] | several | - | - | -
Kidney_EX_aprgstrn(e)_[bcK] | Kidney_aprgstrn [extracellular space] → Kidney_aprgstrn [bcK] | several | - | - | -
Kidney_EX_aprgstrn[bcK]_[bc] | Kidney_aprgstrn [bcK] → aprgstrn [bc] | several | - | - | -
Testis_EX_aprgstrn(e)_[bc] | Testis_aprgstrn [extracellular space] ⇌ aprgstrn [bc] | several | - | - | -
Muscle_EX_aprgstrn(e)_[bc] | Muscle_aprgstrn [extracellular space] ⇌ aprgstrn [bc] | several | - | - | -
Heart_EX_aprgstrn(e)_[bc] | Heart_aprgstrn [extracellular space] ⇌ aprgstrn [bc] | several | - | - | -
Thyroidgland_EX_aprgstrn(e)_[bc] | Thyroidgland_aprgstrn [extracellular space] ⇌ aprgstrn [bc] | several | - | - | -
Kidney_EX_aprgstrn(e)_[u] | Kidney_aprgstrn [extracellular space] → aprgstrn [compartment u] | several | - | - | -
Liver_HMR_7977[bpL] | Liver_aprgstrn [bpL] ⇌ Liver_aprgstrn [cytosol] | several | - | - | -
Liver_T4HCINNMte | Liver_T4hcinnm [cytosol] + Liver_oh1 [extracellular space] ⇌ Liver_oh1 [cytosol] + Liver_T4hcinnm [extracellular space] | several | - | SLC22A11 | -
Liver_EX_T4hcinnm(e)_[bc] | Liver_T4hcinnm [extracellular space] ⇌ T4hcinnm [bc] | several | - | - | -
Gall_EX_T4hcinnm(e)_[bc] | T4hcinnm [bc] → Gall_T4hcinnm [extracellular space] | several | - | - | -
Gall_T4HCINNMte | Gall_T4hcinnm [cytosol] + Gall_oh1 [extracellular space] ⇌ Gall_oh1 [cytosol] + Gall_T4hcinnm [extracellular space] | several | - | SLC22A11 | -
Gall_FOLt2le | Gall_fol [extracellular space] + Gall_oh1 [cytosol] ⇌ Gall_fol [cytosol] + Gall_oh1 [extracellular space] | several | - | - | -
Gall_FOLOATPtc | Gall_hco3 [cytosol] + Gall_fol [extracellular space] ⇌ Gall_hco3 [extracellular space] + Gall_fol [cytosol] | several | - | SLCO1B1 or SLCO1A2 | -
Gall_FOLOATPtc[bpG] | Gall_hco3 [cytosol] + Gall_fol [bpG] ⇌ Gall_fol [cytosol] + Gall_hco3 [bpG] | several | - | SLCO1B1 or SLCO1A2 | -
Gall_BILDGLCURt[bpG] | Gall_hco3 [cytosol] + Gall_bildglcur [bpG] ⇌ Gall_bildglcur [cytosol] + Gall_hco3 [bpG] | several | - | SLCO1B1 | -
Gall_BILDGLCURtr | Gall_bildglcur [cytosol] ⇌ Gall_bildglcur [endoplasmic reticulum] | several | - | - | -
Gall_r2199[bdG] | Gall_hco3 [cytosol] + Gall_gthrd [cytosol] + Gall_bildglcur [bdG] ⇌ Gall_bildglcur [cytosol] + Gall_hco3 [bdG] + Gall_gthrd [bdG] | several | - | SLCO1B1 | -
Gall_r2139[bdG] | Gall_hco3 [cytosol] + Gall_gthrd [cytosol] + Gall_cholate [bdG] ⇌ Gall_cholate [cytosol] + Gall_hco3 [bdG] + Gall_gthrd [bdG] | several | - | SLCO1A2 | -
Gall_CHOLATEt | Gall_hco3 [cytosol] + Gall_cholate [extracellular space] ⇌ Gall_hco3 [extracellular space] + Gall_cholate [cytosol] | several | - | SLCO1A2 or SLCO1B1 | -
Gall_CHOLATEt3[bdG] | Gall_h2o [cytosol] + Gall_atp [cytosol] + Gall_cholate [cytosol] → Gall_h [cytosol] + Gall_adp [cytosol] + Gall_pi [cytosol] + Gall_cholate [bdG] | several | - | ABCC3 or ABCB11 or ABCC3 or ABCC3 | -
Gall_ATPtm | Gall_adp [cytosol] + Gall_atp [mitochondrion] → Gall_atp [cytosol] + Gall_adp [mitochondrion] | several | - | SLC25A4 or SLC25A6 or SLC25A5 | -
Gall_ATPS4m | Gall_adp [mitochondrion] + Gall_pi [mitochondrion] + 4 Gall_h [compartment i] → Gall_h2o [mitochondrion] + 3 Gall_h [mitochondrion] + Gall_atp [mitochondrion] | several | - | ((ATP5F1D and ATP5F1A and ATP5F1B and ATP5F1C and ATP5F1E) or (ATP5F1A and ATP5F1D and ATP5F1E and ATP5F1B and ATP5F1C) or (ATP5F1D and ATP5F1C and ATP5F1A and ATP5F1E and ATP5F1B) or (ATP5F1A and ATP5F1D and ATP5F1B and ATP5F1C and ATP5F1E) or (ATP5F1D and ATP5F1A and ATP5F1E and ATP5F1B and ATP5F1C) or (ATP5F1D and ATP5F1A and ATP5F1B and ATP5F1C and ATP5F1E) or (ATP5F1D and ATP5F1A and ATP5F1E and ATP5F1B and ATP5F1C) or (ATP5F1D and ATP5F1A and ATP5F1C and ATP5F1B and ATP5F1E) or (ATP5F1A and ATP5F1C and ATP5F1D and ATP5F1B and ATP5F1E) or (ATP5F1D and ATP5F1A and ATP5F1B and ATP5F1C and ATP5F1E) or (ATP5F1D and ATP5F1E and ATP5F1B and ATP5F1C and ATP5F1A) or (ATP5F1D and ATP5F1B and ATP5F1C and ATP5F1A and ATP5F1E) or (ATP5F1D and ATP5F1C and ATP5F1B and ATP5F1A and ATP5F1E) or (ATP5F1C and ATP5F1D and ATP5F1E and ATP5F1B and ATP5F1A) or (ATP5F1D and ATP5F1A and ATP5F1C and ATP5F1E and ATP5F1B) or (ATP5F1D and ATP5F1A and ATP5F1E and ATP5F1B and ATP5F1C) or (ATP5F1D and ATP5F1C and ATP5F1A and ATP5F1B and ATP5F1E) or (ATP5F1D and ATP5F1B and ATP5F1C and ATP5F1A and ATP5F1E) or (ATP5F1C and ATP5F1D and ATP5F1B and ATP5F1A and ATP5F1E) or (ATP5F1D and ATP5F1E and ATP5F1B and ATP5F1C and ATP5F1A) or (ATP5F1C and ATP5F1D and ATP5F1A and ATP5F1B and ATP5F1E) or (ATP5F1D and ATP5F1C and ATP5F1E and ATP5F1B and ATP5F1A) or (ATP5F1A and ATP5F1C and ATP5F1D and ATP5F1E and ATP5F1B) or (ATP5F1C and ATP5F1D and ATP5F1A and ATP5F1E and ATP5F1B)) and ((ATP5MG and NSF and ATP5PD and ATP5MF and ATP5PF and ATP5MC1 and ATP5ME and ATP5PB) or (ATP5MC3 and NSF and ATP5PB and ATP5PD and ATP5ME and ATP5MG and ATP5MF and ATP5PF) or (NSF and ATP5PB and ATP5PD and ATP5ME and ATP5MG and ATP5MC2 and ATP5MF and ATP5PF) or (ATP5MG and NSF and ATP5PD and ATP5PF and ATP5MF and ATP5MC3 and ATP5ME and ATP5PB) or (NSF and ATP5PB and ATP5PD and ATP5MC1 and ATP5ME and ATP5MG and ATP5MF and ATP5PF) or (ATP5MC3 and NSF and ATP5MF and ATP5PB and ATP5PD and ATP5ME and ATP5MG and ATP5PF) or (ATP5MG and NSF and ATP5PD and ATP5MF and ATP5PF and ATP5PB and ATP5MC3 and ATP5ME) or (ATP5MC3 and ATP5MG and NSF and ATP5PD and ATP5PB and ATP5MF and ATP5PF and ATP5ME) or (ATP5MG and NSF and ATP5PD and ATP5PB and ATP5PF and ATP5MF and ATP5MC3 and ATP5ME) or (NSF and ATP5MF and ATP5PD and ATP5PF and ATP5MC1 and ATP5ME and ATP5PB and ATP5MG) or (ATP5MG and ATP5MC2 and NSF and ATP5PD and ATP5PF and ATP5MF and ATP5ME and ATP5PB) or (ATP5MG and NSF and ATP5PD and ATP5MF and ATP5PB and ATP5PF and ATP5MC3 and ATP5ME) or (ATP5MG and NSF and ATP5MC1 and ATP5MF and ATP5PB and ATP5PD and ATP5PF and ATP5ME) or (ATP5MG and NSF and ATP5PD and ATP5MF and ATP5MC3 and ATP5PF and ATP5ME and ATP5PB) or (NSF and ATP5PD and ATP5ME and ATP5PB and ATP5MG and ATP5MF and ATP5PF and ATP5MC3) or (NSF and ATP5MF and ATP5PB and ATP5PD and ATP5MC1 and ATP5ME and ATP5MG and ATP5PF) or (ATP5MG and NSF and ATP5MC1 and ATP5PD and ATP5MF and ATP5PF and ATP5ME and ATP5PB) or (NSF and ATP5PD and ATP5ME and ATP5PB and ATP5MG and ATP5PF and ATP5MC3 and ATP5MF) or (NSF and ATP5MF and ATP5PD and ATP5ME and ATP5PB and ATP5MG and ATP5MC3 and ATP5PF) or (ATP5MG and ATP5MC2 and NSF and ATP5PD and ATP5MF and ATP5PB and ATP5PF and ATP5ME) or (NSF and ATP5PD and ATP5PF and ATP5ME and ATP5PB and ATP5MG and ATP5MC3 and ATP5MF) or (NSF and ATP5PF and ATP5PB and ATP5PD and ATP5ME and ATP5MG and ATP5MC2 and ATP5MF) or (ATP5MG and ATP5MC2 and NSF and ATP5PD and ATP5MF and ATP5PF and ATP5ME and ATP5PB) or (ATP5MC3 and NSF and ATP5PB and ATP5PD and ATP5ME and ATP5MG and ATP5MF and ATP5PF) or (ATP5MG and NSF and ATP5PD and ATP5PB and ATP5PF and ATP5MF and ATP5MC3 and ATP5ME) or (NSF and ATP5MF and ATP5PB and ATP5PD and ATP5ME and ATP5MG and ATP5MC2 and ATP5PF) or (NSF and ATP5PD and ATP5MC1 and ATP5ME and ATP5PB and ATP5MG and ATP5MF and ATP5PF) or (ATP5MC3 and ATP5MG and NSF and ATP5PD and ATP5MF and ATP5PB and ATP5PF and ATP5ME) or (ATP5MG and NSF and ATP5MC1 and ATP5MF and ATP5PD and ATP5PF and ATP5ME and ATP5PB) or (NSF and ATP5PB and ATP5PF and ATP5PD and ATP5MC1 and ATP5ME and ATP5MG and ATP5MF) or (NSF and ATP5MF and ATP5PB and ATP5PD and ATP5ME and ATP5MC3 and ATP5MG and ATP5PF) or (ATP5MG and ATP5MC2 and NSF and ATP5PD and ATP5MF and ATP5PB and ATP5PF and ATP5ME) or (ATP5MG and NSF and ATP5MC1 and ATP5PB and ATP5PD and ATP5MF and ATP5PF and ATP5ME) or (ATP5MG and NSF and ATP5PD and ATP5MC2 and ATP5PB and ATP5PF and ATP5MF and ATP5ME) or (ATP5MG and NSF and ATP5MC1 and ATP5PD and ATP5MF and ATP5PF and ATP5ME and ATP5PB) or (NSF and ATP5PD and ATP5ME and ATP5MC3 and ATP5PB and ATP5MG and ATP5MF and ATP5PF) or (ATP5MC2 and NSF and ATP5MF and ATP5PB and ATP5PD and ATP5ME and ATP5MG and ATP5PF) or (NSF and ATP5MF and ATP5PB and ATP5PD and ATP5ME and ATP5MG and ATP5MC3 and ATP5PF) or (ATP5MC3 and ATP5MG and NSF and ATP5PD and ATP5MF and ATP5PF and ATP5PB and ATP5ME) or (NSF and ATP5PB and ATP5PD and ATP5PF and ATP5ME and ATP5MG and ATP5MC3 and ATP5MF) or (ATP5MG and NSF and ATP5PD and ATP5PF and ATP5PB and ATP5MF and ATP5MC3 and ATP5ME) or (NSF and ATP5PB and ATP5PF and ATP5PD and ATP5ME and ATP5MC3 and ATP5MG and ATP5MF) or (NSF and ATP5PB and ATP5PD and ATP5ME and ATP5MC3 and ATP5MG and ATP5MF and ATP5PF) or (NSF and ATP5PF and ATP5PD and ATP5MC1 and ATP5ME and ATP5PB and ATP5MG and ATP5MF) or (ATP5MG and NSF and ATP5MC1 and ATP5PD and ATP5PB and ATP5PF and ATP5MF and ATP5ME) or (ATP5MG and NSF and ATP5PD and ATP5PB and ATP5PF and ATP5MF and ATP5MC1 and ATP5ME) or (ATP5MC3 and NSF and ATP5PB and ATP5PD and ATP5ME and ATP5MG and ATP5MF and ATP5PF) or (ATP5MG and NSF and ATP5PD and ATP5MF and ATP5PF and ATP5MC1 and ATP5ME and ATP5PB) or (ATP5MG and NSF and ATP5MC1 and ATP5PD and ATP5MF and ATP5PF and ATP5PB and ATP5ME) or (ATP5MG and NSF and ATP5PD and ATP5MF and ATP5PF and ATP5ME and ATP5MC3 and ATP5PB) or (ATP5MG and ATP5MC2 and NSF and ATP5PD and ATP5PB and ATP5PF and ATP5MF and ATP5ME) or (ATP5MG and ATP5MC2 and NSF and ATP5PD and ATP5PF and ATP5MF and ATP5PB and ATP5ME) or (ATP5MG and NSF and ATP5MC1 and ATP5PF and ATP5PB and ATP5PD and ATP5MF and ATP5ME) or (ATP5MG and NSF and ATP5MC1 and ATP5PD and ATP5PB and ATP5PF and ATP5MF and ATP5ME) or (ATP5MG and NSF and ATP5PD and ATP5MF and ATP5MC2 and ATP5PB and ATP5PF and ATP5ME) or (NSF and ATP5PB and ATP5PD and ATP5ME and ATP5MG and ATP5MF and ATP5PF and ATP5MC3) or (ATP5MG and NSF and ATP5MC1 and ATP5MF and ATP5PB and ATP5PD and ATP5PF and ATP5ME) or (ATP5MG and NSF and ATP5PD and ATP5PB and ATP5PF and ATP5MF and ATP5ME and ATP5MC3) or (ATP5MG and NSF and ATP5PD and ATP5MF and ATP5PF and ATP5PB and ATP5MC1 and ATP5ME) or (NSF and ATP5PB and ATP5PD and ATP5PF and ATP5ME and ATP5MG and ATP5MC2 and ATP5MF) or (ATP5MC3 and NSF and ATP5PB and ATP5PD and ATP5ME and ATP5MG and ATP5PF and ATP5MF) or (NSF and ATP5PD and ATP5ME and ATP5PB and ATP5MG and ATP5MC2 and ATP5MF and ATP5PF) or (ATP5MG and ATP5MC2 and NSF and ATP5PD and ATP5MF and ATP5PB and ATP5PF and ATP5ME) or (ATP5MC2 and NSF and ATP5MF and ATP5PD and ATP5ME and ATP5PB and ATP5MG and ATP5PF) or (ATP5MG and NSF and ATP5PD and ATP5MF and ATP5MC2 and ATP5PB and ATP5PF and ATP5ME) or (ATP5MG and NSF and ATP5PD and ATP5PB and ATP5MF and ATP5PF and ATP5MC1 and ATP5ME) or (ATP5MC3 and ATP5MG and NSF and ATP5PD and ATP5PB and ATP5MF and ATP5PF and ATP5ME) or (NSF and ATP5PF and ATP5PB and ATP5PD and ATP5ME and ATP5MG and ATP5MF and ATP5MC3) or (ATP5MC3 and NSF and ATP5PD and ATP5ME and ATP5PB and ATP5MG and ATP5MF and ATP5PF) or (ATP5MC2 and NSF and ATP5PB and ATP5PD and ATP5ME and ATP5MG and ATP5PF and ATP5MF) or (ATP5MG and NSF and ATP5PD and ATP5MF and ATP5PB and ATP5PF and ATP5MC1 and ATP5ME) or (NSF and ATP5PD and ATP5MC1 and ATP5ME and ATP5PB and ATP5MG and ATP5PF and ATP5MF) or (ATP5MC3 and NSF and ATP5MF and ATP5PB and ATP5PD and ATP5ME and ATP5MG and ATP5PF) or (ATP5MC2 and NSF and ATP5PB and ATP5PD and ATP5ME and ATP5MG and ATP5MF and ATP5PF) or (NSF and ATP5PB and ATP5PD and ATP5ME and ATP5MG and ATP5MF and ATP5PF and ATP5MC3) or (ATP5MG and NSF and ATP5PD and ATP5MF and ATP5PB and ATP5PF and ATP5ME and ATP5MC3) or (ATP5MC3 and NSF and ATP5PF and ATP5PD and ATP5ME and ATP5PB and ATP5MG and ATP5MF) or (ATP5MG and NSF and ATP5PD and ATP5PB and ATP5MF and ATP5PF and ATP5MC1 and ATP5ME) or (ATP5MG and NSF and ATP5PD and ATP5PF and ATP5MF and ATP5MC2 and ATP5PB and ATP5ME) or (ATP5MG and NSF and ATP5MC1 and ATP5PD and ATP5MF and ATP5PF and ATP5ME and ATP5PB) or (NSF and ATP5PB and ATP5PD and ATP5ME and ATP5MG and ATP5MC2 and ATP5MF and ATP5PF) or (NSF and ATP5MF and ATP5PF and ATP5PB and ATP5PD and ATP5MC1 and ATP5ME and ATP5MG) or (NSF and ATP5PF and ATP5PD and ATP5ME and ATP5PB and ATP5MG and ATP5MF and ATP5MC3) or (ATP5MC3 and NSF and ATP5MF and ATP5PB and ATP5PD and ATP5ME and ATP5MG and ATP5PF) or (ATP5MG and ATP5MC2 and NSF and ATP5PD and ATP5PF and ATP5MF and ATP5ME and ATP5PB) or (NSF and ATP5MF and ATP5PD and ATP5ME and ATP5PB and ATP5MG and ATP5PF and ATP5MC3) or (ATP5MG and NSF and ATP5PD and ATP5MF and ATP5PB and ATP5PF and ATP5MC3 and ATP5ME) or (ATP5MG and NSF and ATP5PD and ATP5MF and ATP5PB and ATP5PF and ATP5MC1 and ATP5ME) or (ATP5MG and ATP5MC2 and NSF and ATP5PD and ATP5PB and ATP5MF and ATP5PF and ATP5ME) or (ATP5MC3 and ATP5MG and NSF and ATP5PD and ATP5MF and ATP5PB and ATP5PF and ATP5ME) or (ATP5MG and NSF and ATP5PD and ATP5PF and ATP5MF and ATP5ME and ATP5MC3 and ATP5PB) or (ATP5MC2 and NSF and ATP5PD and ATP5PF and ATP5ME and ATP5PB and ATP5MG and ATP5MF) or (ATP5MC2 and NSF and ATP5MF and ATP5PB and ATP5PF and ATP5PD and ATP5ME and ATP5MG) or (ATP5MC3 and NSF and ATP5PD and ATP5ME and ATP5PB and ATP5MG and ATP5PF and ATP5MF) or (NSF and ATP5PF and ATP5PB and ATP5PD and ATP5ME and ATP5MC3 and ATP5MG and ATP5MF) or (NSF and ATP5PF and ATP5PD and ATP5ME and ATP5MC3 and ATP5PB and ATP5MG and ATP5MF) or (ATP5MG and NSF and ATP5PD and ATP5MF and ATP5MC3 and ATP5PF and ATP5ME and ATP5PB) or (ATP5MG and NSF and ATP5MC1 and ATP5PF and ATP5PD and ATP5MF and ATP5ME and ATP5PB) or (ATP5MG and NSF and ATP5PD and ATP5PB and ATP5MF and ATP5MC1 and ATP5PF and ATP5ME) or (ATP5MG and NSF and ATP5PD and ATP5PF and ATP5MF and ATP5ME and ATP5MC3 and ATP5PB) or (ATP5MC3 and ATP5MG and NSF and ATP5PD and ATP5MF and ATP5PB and ATP5PF and ATP5ME) or (ATP5MG and NSF and ATP5MC1 and ATP5PB and ATP5PD and ATP5MF and ATP5PF and ATP5ME) or (ATP5MG and NSF and ATP5PD and ATP5MF and ATP5PB and ATP5MC1 and ATP5PF and ATP5ME) or (NSF and ATP5MF and ATP5PD and ATP5ME and ATP5PB and ATP5MG and ATP5PF and ATP5MC3) or (NSF and ATP5PB and ATP5PD and ATP5ME and ATP5MG and ATP5MC3 and ATP5MF and ATP5PF) or (ATP5MG and ATP5MC2 and NSF and ATP5PD and ATP5MF and ATP5PF and ATP5ME and ATP5PB) or (ATP5MG and NSF and ATP5PD and ATP5PB and ATP5PF and ATP5MF and ATP5ME and ATP5MC3) or (ATP5MC3 and NSF and ATP5MF and ATP5PF and ATP5PD and ATP5ME and ATP5PB and ATP5MG) or (NSF and ATP5PB and ATP5PF and ATP5PD and ATP5ME and ATP5MG and ATP5MC3 and ATP5MF) or (ATP5MG and NSF and ATP5PD and ATP5MF and ATP5PF and ATP5MC3 and ATP5ME and ATP5PB) or (ATP5MC3 and ATP5MG and NSF and ATP5PD and ATP5PB and ATP5MF and ATP5PF and ATP5ME) or (ATP5MG and NSF and ATP5MC1 and ATP5PD and ATP5PF and ATP5MF and ATP5ME and ATP5PB) or (NSF and ATP5MF and ATP5PB and ATP5PD and ATP5ME and ATP5MG and ATP5MC3 and ATP5PF) or (ATP5MG and NSF and ATP5PD and ATP5PB and ATP5MF and ATP5MC3 and ATP5PF and ATP5ME) or (ATP5MG and NSF and ATP5PD and ATP5MF and ATP5PF and ATP5MC3 and ATP5ME and ATP5PB) or (ATP5MG and NSF and ATP5MC1 and ATP5PF and ATP5MF and ATP5PD and ATP5ME and ATP5PB) or (ATP5MC2 and NSF and ATP5PB and ATP5PD and ATP5ME and ATP5MG and ATP5MF and ATP5PF) or (ATP5MG and ATP5MC2 and NSF and ATP5PD and ATP5MF and ATP5PB and ATP5PF and ATP5ME) or (NSF and ATP5PB and ATP5PD and ATP5ME and ATP5MG and ATP5MC2 and ATP5MF and ATP5PF) or (NSF and ATP5PB and ATP5PD and ATP5ME and ATP5MC3 and ATP5MG and ATP5PF and ATP5MF) or (ATP5MG and NSF and ATP5PD and ATP5MF and ATP5PF and ATP5MC1 and ATP5ME and ATP5PB) or (ATP5MG and NSF and ATP5PD and ATP5MF and ATP5PF and ATP5ME and ATP5MC3 and ATP5PB) or (ATP5MG and NSF and ATP5PD and ATP5MF and ATP5MC2 and ATP5PB and ATP5PF and ATP5ME) or (NSF and ATP5PB and ATP5PD and ATP5ME and ATP5MC3 and ATP5MG and ATP5MF and ATP5PF) or (ATP5MG and NSF and ATP5PD and ATP5PB and ATP5PF and ATP5MF and ATP5ME and ATP5MC3) or (ATP5MG and NSF and ATP5MC1 and ATP5PD and ATP5MF and ATP5PB and ATP5PF and ATP5ME) or (ATP5MG and NSF and ATP5PD and ATP5MF and ATP5PF and ATP5ME and ATP5MC3 and ATP5PB) or (ATP5MG and NSF and ATP5PD and ATP5MF and ATP5PB and ATP5MC2 and ATP5PF and ATP5ME) or (NSF and ATP5PD and ATP5MC1 and ATP5ME and ATP5PB and ATP5MG and ATP5MF and ATP5PF) or (ATP5MG and ATP5MC2 and NSF and ATP5PD and ATP5PB and ATP5MF and ATP5PF and ATP5ME) or (ATP5MC3 and NSF and ATP5PB and ATP5PD and ATP5PF and ATP5ME and ATP5MG and ATP5MF) or (NSF and ATP5MF and ATP5PB and ATP5PD and ATP5ME and ATP5MC3 and ATP5MG and ATP5PF) or (NSF and ATP5PD and ATP5MC1 and ATP5ME and ATP5PB and ATP5MG and ATP5MF and ATP5PF) or (NSF and ATP5MF and ATP5PB and ATP5PD and ATP5MC1 and ATP5ME and ATP5MG and ATP5PF) or (ATP5MG and NSF and ATP5MC1 and ATP5PD and ATP5MF and ATP5PB and ATP5PF and ATP5ME) or (ATP5MG and NSF and ATP5MC1 and ATP5PD and ATP5PB and ATP5PF and ATP5MF and ATP5ME) or (ATP5MC3 and NSF and ATP5MF and ATP5PF and ATP5PB and ATP5PD and ATP5ME and ATP5MG) or (ATP5MG and NSF and ATP5PD and ATP5MF and ATP5PF and ATP5ME and ATP5MC3 and ATP5PB) or (ATP5MG and NSF and ATP5MC1 and ATP5PD and ATP5PB and ATP5MF and ATP5PF and ATP5ME) or (ATP5MG and NSF and ATP5PD and ATP5PB and ATP5MF and ATP5PF and ATP5MC1 and ATP5ME) or (ATP5MC3 and ATP5MG and NSF and ATP5PD and ATP5MF and ATP5PB and ATP5PF and ATP5ME) or (ATP5MG and NSF and ATP5PD and ATP5PB and ATP5MF and ATP5PF and ATP5ME and ATP5MC3) or (NSF and ATP5PB and ATP5PF and ATP5PD and ATP5ME and ATP5MG and ATP5MC2 and ATP5MF) or (ATP5MC3 and NSF and ATP5PB and ATP5PD and ATP5PF and ATP5ME and ATP5MG and ATP5MF) or (ATP5MC2 and NSF and ATP5MF and ATP5PF and ATP5PB and ATP5PD and ATP5ME and ATP5MG) or (ATP5MG and ATP5MC2 and NSF and ATP5PD and ATP5PF and ATP5MF and ATP5ME and ATP5PB) or (NSF and ATP5MF and ATP5PB and ATP5PD and ATP5ME and ATP5MC3 and ATP5MG and ATP5PF) or (ATP5MG and NSF and ATP5PD and ATP5PB and ATP5MF and ATP5PF and ATP5MC1 and ATP5ME) or (ATP5MC2 and NSF and ATP5PB and ATP5PD and ATP5ME and ATP5MG and ATP5PF and ATP5MF) or (ATP5MG and NSF and ATP5PD and ATP5MF and ATP5PB and ATP5PF and ATP5MC1 and ATP5ME) or (ATP5MG and NSF and ATP5MC1 and ATP5PD and ATP5MF and ATP5PB and ATP5PF and ATP5ME) or (ATP5MG and NSF and ATP5PD and ATP5MF and ATP5MC2 and ATP5PF and ATP5ME and ATP5PB) or (ATP5MC3 and NSF and ATP5PB and ATP5PD and ATP5ME and ATP5MG and ATP5PF and ATP5MF) or (ATP5MG and NSF and ATP5PD and ATP5MF and ATP5MC2 and ATP5PF and ATP5ME and ATP5PB) or (NSF and ATP5PB and ATP5PD and ATP5MC1 and ATP5ME and ATP5MG and ATP5MF and ATP5PF) or (ATP5MG and NSF and ATP5PD and ATP5MF and ATP5PB and ATP5PF and ATP5ME and ATP5MC3) or (ATP5MG and NSF and ATP5PD and ATP5MF and ATP5MC2 and ATP5PB and ATP5PF and ATP5ME) or (NSF and ATP5PD and ATP5PF and ATP5ME and ATP5PB and ATP5MG and ATP5MC2 and ATP5MF) or (ATP5MG and ATP5MC2 and NSF and ATP5PD and ATP5PB and ATP5PF and ATP5MF and ATP5ME) or (ATP5MG and NSF and ATP5PD and ATP5PB and ATP5PF and ATP5MF and ATP5ME and ATP5MC3) or (ATP5MG and NSF and ATP5PD and ATP5MF and ATP5MC3 and ATP5PF and ATP5ME and ATP5PB) or (ATP5MG and ATP5MC2 and NSF and ATP5PD and ATP5PF and ATP5PB and ATP5MF and ATP5ME) or (NSF and ATP5PB and ATP5PD and ATP5ME and ATP5MG and ATP5PF and ATP5MC3 and ATP5MF) or (ATP5MG and NSF and ATP5PD and ATP5PF and ATP5MF and ATP5PB and ATP5ME and ATP5MC3) or (NSF and ATP5PD and ATP5ME and ATP5PB and ATP5MG and ATP5MC3 and ATP5MF and ATP5PF) or (NSF and ATP5PD and ATP5MC1 and ATP5ME and ATP5PB and ATP5MG and ATP5PF and ATP5MF) or (ATP5MG and NSF and ATP5PD and ATP5PB and ATP5PF and ATP5MF and ATP5ME and ATP5MC3) or (ATP5MG and NSF and ATP5PD and ATP5PB and ATP5MC2 and ATP5PF and ATP5MF and ATP5ME) or (ATP5MC3 and NSF and ATP5PD and ATP5ME and ATP5PB and ATP5MG and ATP5MF and ATP5PF) or (ATP5MG and NSF and ATP5MC1 and ATP5PB and ATP5PD and ATP5PF and ATP5MF and ATP5ME) or (ATP5MC2 and NSF and ATP5PF and ATP5PB and ATP5PD and ATP5ME and ATP5MG and ATP5MF) or (ATP5MG and NSF and ATP5PD and ATP5PF and ATP5MF and ATP5MC3 and ATP5ME and ATP5PB) or (NSF and ATP5PB and ATP5PD and ATP5MC1 and ATP5ME and ATP5MG and ATP5PF and ATP5MF) or (ATP5MC3 and NSF and ATP5MF and ATP5PB and ATP5PF and ATP5PD and ATP5ME and ATP5MG) or (ATP5MG and NSF and ATP5PD and ATP5PB and ATP5PF and ATP5MF and ATP5MC3 and ATP5ME) or (ATP5MG and NSF and ATP5MC1 and ATP5PD and ATP5MF and ATP5PF and ATP5ME and ATP5PB) or (NSF and ATP5MF and ATP5PB and ATP5PD and ATP5ME and ATP5MG and ATP5MC2 and ATP5PF) or (ATP5MG and NSF and ATP5PD and ATP5PB and ATP5MF and ATP5MC2 and ATP5PF and ATP5ME) or (ATP5MG and NSF and ATP5PD and ATP5MF and ATP5PB and ATP5PF and ATP5MC1 and ATP5ME) or (ATP5MG and ATP5MC2 and NSF and ATP5PD and ATP5MF and ATP5PF and ATP5ME and ATP5PB) or (ATP5MG and NSF and ATP5MC1 and ATP5MF and ATP5PD and ATP5PF and ATP5ME and ATP5PB) or (NSF and ATP5PF and ATP5PD and ATP5ME and ATP5PB and ATP5MG and ATP5MC2 and ATP5MF)or (ATP5MG and NSF and ATP5PD and ATP5MF and ATP5MC2 and ATP5PB and ATP5PF and ATP5ME) or (ATP5MC3 and ATP5MG and NSF and ATP5PD and ATP5PB and ATP5PF and ATP5MF and ATP5ME) or (ATP5MG and NSF and ATP5MC1 and ATP5PB and ATP5PF and ATP5PD and ATP5MF and ATP5ME) or (ATP5MG and NSF and ATP5PD and ATP5MF and ATP5MC1 and ATP5PF and ATP5ME and ATP5PB) or (ATP5MC3 and ATP5MG and NSF and ATP5PD and ATP5MF and ATP5PF and ATP5ME and ATP5PB) or (NSF and ATP5PB and ATP5PD and ATP5ME and ATP5MG and ATP5MC2 and ATP5MF and ATP5PF) or (ATP5MC3 and ATP5MG and NSF and ATP5PD and ATP5PF and ATP5MF and ATP5ME and ATP5PB) or (ATP5MG and NSF and ATP5PD and ATP5MF and ATP5MC3 and ATP5PF and ATP5ME and ATP5PB) or (ATP5MG and NSF and ATP5PD and ATP5PB and ATP5MF and ATP5MC3 and ATP5PF and ATP5ME) or (ATP5MG and NSF and ATP5PD and ATP5PF and ATP5MF and ATP5ME and ATP5MC3 and ATP5PB) or (ATP5MG and NSF and ATP5PD and ATP5MF and ATP5PB and ATP5PF and ATP5ME and ATP5MC3) or (NSF and ATP5PB and ATP5PD and ATP5ME and ATP5MG and ATP5MF and ATP5PF and ATP5MC3) or (NSF and ATP5MF and ATP5PB and ATP5PD and ATP5PF and ATP5ME and ATP5MG and ATP5MC2) or (ATP5MG and NSF and ATP5MC1 and ATP5PD and ATP5MF and ATP5PF and ATP5ME and ATP5PB) or (NSF and ATP5PB and ATP5PD and ATP5PF and ATP5MC1 and ATP5ME and ATP5MG and ATP5MF) or (ATP5MG and NSF and ATP5MC1 and ATP5PD and ATP5PB and ATP5MF and ATP5PF and ATP5ME) or (ATP5MG and NSF and ATP5PD and ATP5MF and ATP5PF and ATP5MC2 and ATP5ME and ATP5PB) or (ATP5MG and NSF and ATP5MC1 and ATP5PD and ATP5PB and ATP5MF and ATP5PF and ATP5ME) or (NSF and ATP5PB and ATP5PD and ATP5PF and ATP5ME and ATP5MC3 and ATP5MG and ATP5MF) or (NSF and ATP5PD and ATP5ME and ATP5MC3 and ATP5PB and ATP5MG and ATP5MF and ATP5PF) or (ATP5MG and NSF and ATP5MC1 and ATP5PD and ATP5MF and ATP5PF and ATP5ME and ATP5PB) or (NSF and ATP5PB and ATP5PF and ATP5PD and ATP5ME and ATP5MG and ATP5MF and ATP5MC3) or (ATP5MG and NSF and ATP5PD and ATP5MC2 and ATP5PB and ATP5MF and ATP5PF and ATP5ME) or (NSF and ATP5PD and ATP5ME and ATP5MC3 and ATP5PB and ATP5MG and ATP5PF and ATP5MF) or (ATP5MG and NSF and ATP5PD and ATP5MF and ATP5PB and ATP5MC3 and ATP5PF and ATP5ME) or (ATP5MC3 and ATP5MG and NSF and ATP5PD and ATP5MF and ATP5PB and ATP5PF and ATP5ME) or (ATP5MG and NSF and ATP5PD and ATP5PB and ATP5MF and ATP5MC3 and ATP5PF and ATP5ME) or (ATP5MC2 and NSF and ATP5MF and ATP5PD and ATP5PF and ATP5ME and ATP5PB and ATP5MG) or (ATP5MG and NSF and ATP5PD and ATP5MF and ATP5PB and ATP5MC3 and ATP5PF and ATP5ME) or (NSF and ATP5PB and ATP5PD and ATP5ME and ATP5MC3 and ATP5MG and ATP5MF and ATP5PF) or (ATP5MC3 and ATP5MG and NSF and ATP5PD and ATP5MF and ATP5PB and ATP5PF and ATP5ME) or (ATP5MG and NSF and ATP5PD and ATP5MF and ATP5PF and ATP5MC1 and ATP5ME and ATP5PB) or (ATP5MG and NSF and ATP5PD and ATP5MF and ATP5PB and ATP5PF and ATP5MC1 and ATP5ME)or (NSF and ATP5PB and ATP5PD and ATP5MC1 and ATP5ME and ATP5MG and ATP5PF and ATP5MF) or (ATP5MG and NSF and ATP5PD and ATP5MF and ATP5PB and ATP5PF and ATP5MC1 and ATP5ME) or (ATP5MG and ATP5MC2 and NSF and ATP5PD and ATP5MF and ATP5PF and ATP5ME and ATP5PB) or (ATP5MG and NSF and ATP5PD and ATP5MF and ATP5MC3 and ATP5PF and ATP5ME and ATP5PB) or (ATP5MG and NSF and ATP5PD and ATP5MF and ATP5PB and ATP5MC2 and ATP5PF and ATP5ME) or (ATP5MG and NSF and ATP5PD and ATP5MF and ATP5MC2 and ATP5PF and ATP5ME and ATP5PB) or (ATP5MG and NSF and ATP5PD and ATP5PB and ATP5PF and ATP5MF and ATP5MC3 and ATP5ME) or (ATP5MG and ATP5MC2 and NSF and ATP5PD and ATP5PB and ATP5PF and ATP5MF and ATP5ME) or (ATP5MC3 and ATP5MG and NSF and ATP5PD and ATP5MF and ATP5PB and ATP5PF and ATP5ME) or (ATP5MC3 and NSF and ATP5PF and ATP5PB and ATP5PD and ATP5ME and ATP5MG and ATP5MF) or (NSF and ATP5PD and ATP5ME and ATP5MC3 and ATP5PB and ATP5MG and ATP5MF and ATP5PF) or (ATP5MC2 and NSF and ATP5PB and ATP5PF and ATP5PD and ATP5ME and ATP5MG and ATP5MF)or (ATP5MG and NSF and ATP5MC1 and ATP5MF and ATP5PD and ATP5PF and ATP5ME and ATP5PB) or (ATP5MC3 and NSF and ATP5MF and ATP5PB and ATP5PD and ATP5ME and ATP5MG and ATP5PF) or (NSF and ATP5MF and ATP5PB and ATP5PD and ATP5ME and ATP5MG and ATP5MC2 and ATP5PF) or (ATP5MG and NSF and ATP5MC1 and ATP5MF and ATP5PB and ATP5PD and ATP5PF and ATP5ME) or (ATP5MG and NSF and ATP5MC1 and ATP5MF and ATP5PB and ATP5PD and ATP5PF and ATP5ME) or (ATP5MG and NSF and ATP5MC1 and ATP5PD and ATP5MF and ATP5PB and ATP5PF and ATP5ME) or (ATP5MC3 and NSF and ATP5MF and ATP5PD and ATP5ME and ATP5PB and ATP5MG and ATP5PF) or (ATP5MC2 and NSF and ATP5PB and ATP5PF and ATP5PD and ATP5ME and ATP5MG and ATP5MF) or (ATP5MC3 and NSF and ATP5PB and ATP5PD and ATP5ME and ATP5MG and ATP5MF and ATP5PF) or (NSF and ATP5PD and ATP5MC1 and ATP5ME and ATP5PB and ATP5MG and ATP5MF and ATP5PF) or (ATP5MG and NSF and ATP5MC1 and ATP5PB and ATP5PD and ATP5MF and ATP5PF and ATP5ME) or (NSF and ATP5PB and ATP5PD and ATP5ME and ATP5MG and ATP5MC2 and ATP5PF and ATP5MF) or (NSF and ATP5PD and ATP5ME and ATP5MC3 and ATP5PB and ATP5MG and ATP5PF and ATP5MF) or (ATP5MC2 and NSF and ATP5PB and ATP5PD and ATP5ME and ATP5MG and ATP5MF and ATP5PF) or (NSF and ATP5MF and ATP5PF and ATP5PB and ATP5PD and ATP5ME and ATP5MG and ATP5MC2) or (NSF and ATP5PB and ATP5PD and ATP5MC1 and ATP5ME and ATP5MG and ATP5MF and ATP5PF) or (NSF and ATP5PB and ATP5PD and ATP5ME and ATP5MG and ATP5MF and ATP5PF and ATP5MC3) or (NSF and ATP5PF and ATP5PD and ATP5MC1 and ATP5ME and ATP5PB and ATP5MG and ATP5MF) or (ATP5MG and NSF and ATP5MC1 and ATP5PD and ATP5PF and ATP5MF and ATP5ME and ATP5PB) or (ATP5MG and NSF and ATP5PD and ATP5MF and ATP5PB and ATP5MC3 and ATP5PF and ATP5ME) or (ATP5MG and NSF and ATP5MC1 and ATP5PD and ATP5PF and ATP5PB and ATP5MF and ATP5ME) or (ATP5MG and NSF and ATP5PD and ATP5MF and ATP5PB and ATP5MC2 and ATP5PF and ATP5ME) or (ATP5MC2 and NSF and ATP5PB and ATP5PD and ATP5PF and ATP5ME and ATP5MG and ATP5MF) or (ATP5MG and NSF and ATP5MC1 and ATP5MF and ATP5PD and ATP5PF and ATP5ME and ATP5PB) or (ATP5MC3 and ATP5MG and NSF and ATP5PD and ATP5PB and ATP5PF and ATP5MF and ATP5ME) or (ATP5MG and NSF and ATP5PD and ATP5PB and ATP5PF and ATP5MF and ATP5MC1 and ATP5ME) or (ATP5MC3 and ATP5MG and NSF and ATP5PD and ATP5PB and ATP5MF and ATP5PF and ATP5ME) or (ATP5MC2 and NSF and ATP5PD and ATP5ME and ATP5PB and ATP5MG and ATP5MF and ATP5PF) or (ATP5MG and NSF and ATP5PD and ATP5PF and ATP5MF and ATP5MC1 and ATP5ME and ATP5PB) or (NSF and ATP5PD and ATP5ME and ATP5PB and ATP5MG and ATP5MF and ATP5PF and ATP5MC3) or (ATP5MG and NSF and ATP5PD and ATP5MF and ATP5PF and ATP5ME and ATP5MC3 and ATP5PB) or (ATP5MG and ATP5MC2 and NSF and ATP5PD and ATP5MF and ATP5PB and ATP5PF and ATP5ME) or (ATP5MC3 and ATP5MG and NSF and ATP5PD and ATP5MF and ATP5PF and ATP5ME and ATP5PB) or (NSF and ATP5PB and ATP5PD and ATP5PF and ATP5MC1 and ATP5ME and ATP5MG and ATP5MF) or (ATP5MG and NSF and ATP5PD and ATP5PB and ATP5MF and ATP5PF and ATP5MC3 and ATP5ME) or (ATP5MG and NSF and ATP5MC1 and ATP5PD and ATP5PB and ATP5MF and ATP5PF and ATP5ME) or (ATP5MG and ATP5MC2 and NSF and ATP5PD and ATP5MF and ATP5PB and ATP5PF and ATP5ME) or (ATP5MG and NSF and ATP5PD and ATP5MF and ATP5PB and ATP5MC2 and ATP5PF and ATP5ME) or (NSF and ATP5MF and ATP5PB and ATP5PF and ATP5PD and ATP5MC1 and ATP5ME and ATP5MG) or (ATP5MG and NSF and ATP5MC1 and ATP5PB and ATP5PD and ATP5PF and ATP5MF and ATP5ME) or (ATP5MG and NSF and ATP5PD and ATP5PB and ATP5MF and ATP5PF and ATP5ME and ATP5MC3) or (ATP5MC3 and ATP5MG and NSF and ATP5PD and ATP5PB and ATP5MF and ATP5PF and ATP5ME) or (ATP5MG and NSF and ATP5PD and ATP5MC2 and ATP5PF and ATP5MF and ATP5ME and ATP5PB) or (ATP5MG and NSF and ATP5MC1 and ATP5MF and ATP5PB and ATP5PD and ATP5PF and ATP5ME) or (ATP5MG and NSF and ATP5MC1 and ATP5MF and ATP5PB and ATP5PD and ATP5PF and ATP5ME) or (ATP5MG and NSF and ATP5PD and ATP5MF and ATP5MC2 and ATP5PF and ATP5ME and ATP5PB) or (ATP5MG and NSF and ATP5PD and ATP5MF and ATP5PB and ATP5PF and ATP5ME and ATP5MC3) or (ATP5MC3 and ATP5MG and NSF and ATP5PD and ATP5MF and ATP5PF and ATP5ME and ATP5PB) or (ATP5MC2 and NSF and ATP5PB and ATP5PD and ATP5ME and ATP5MG and ATP5PF and ATP5MF) or (NSF and ATP5MF and ATP5PB and ATP5PD and ATP5PF and ATP5MC1 and ATP5ME and ATP5MG) or (NSF and ATP5MF and ATP5PD and ATP5PF and ATP5ME and ATP5PB and ATP5MG and ATP5MC3) or (ATP5MG and NSF and ATP5PD and ATP5MF and ATP5PB and ATP5PF and ATP5ME and ATP5MC3) or (ATP5MG and NSF and ATP5PD and ATP5PB and ATP5MF and ATP5MC2 and ATP5PF and ATP5ME) or (ATP5MG and NSF and ATP5PD and ATP5MF and ATP5PF and ATP5MC1 and ATP5ME and ATP5PB) or (ATP5MG and NSF and ATP5PD and ATP5MF and ATP5PB and ATP5MC3 and ATP5PF and ATP5ME) or (ATP5MC3 and ATP5MG and NSF and ATP5PD and ATP5PF and ATP5MF and ATP5ME and ATP5PB) or (ATP5MC3 and ATP5MG and NSF and ATP5PD and ATP5MF and ATP5PB and ATP5PF and ATP5ME) or (ATP5MG and ATP5MC2 and NSF and ATP5PD and ATP5MF and ATP5PF and ATP5ME and ATP5PB) or (ATP5MC3 and NSF and ATP5PB and ATP5PD and ATP5PF and ATP5ME and ATP5MG and ATP5MF) or (ATP5MC3 and NSF and ATP5PB and ATP5PD and ATP5ME and ATP5MG and ATP5MF and ATP5PF) or (NSF and ATP5MF and ATP5PB and ATP5PD and ATP5ME and ATP5MG and ATP5MC2 and ATP5PF) or (NSF and ATP5PB and ATP5PD and ATP5PF and ATP5ME and ATP5MC3 and ATP5MG and ATP5MF) or (ATP5MG and NSF and ATP5PD and ATP5MF and ATP5PB and ATP5PF and ATP5ME and ATP5MC3) or (ATP5MG and ATP5MC2 and NSF and ATP5PD and ATP5MF and ATP5PF and ATP5ME and ATP5PB) or (ATP5MG and NSF and ATP5PD and ATP5PB and ATP5MF and ATP5PF and ATP5ME and ATP5MC3) or (NSF and ATP5MF and ATP5PB and ATP5PD and ATP5PF and ATP5MC1 and ATP5ME and ATP5MG) or (ATP5MC2 and NSF and ATP5PB and ATP5PD and ATP5PF and ATP5ME and ATP5MG and ATP5MF) or (ATP5MG and NSF and ATP5PD and ATP5MC2 and ATP5PF and ATP5MF and ATP5ME and ATP5PB) or (ATP5MG and NSF and ATP5MC1 and ATP5PD and ATP5PB and ATP5MF and ATP5PF and ATP5ME) or (ATP5MG and ATP5MC2 and NSF and ATP5PD and ATP5PB and ATP5MF and ATP5PF and ATP5ME) or (NSF and ATP5MF and ATP5PB and ATP5PD and ATP5ME and ATP5MG and ATP5MC2 and ATP5PF) or (ATP5MC3 and NSF and ATP5PF and ATP5PD and ATP5ME and ATP5PB and ATP5MG and ATP5MF) or (ATP5MG and NSF and ATP5MC1 and ATP5PB and ATP5PD and ATP5PF and ATP5MF and ATP5ME) or (ATP5MG and NSF and ATP5MC1 and ATP5PD and ATP5MF and ATP5PB and ATP5PF and ATP5ME) or (ATP5MG and NSF and ATP5MC1 and ATP5PB and ATP5MF and ATP5PD and ATP5PF and ATP5ME) or (ATP5MG and NSF and ATP5PD and ATP5PB and ATP5PF and ATP5MF and ATP5MC1 and ATP5ME) or (ATP5MG and NSF and ATP5PD and ATP5MF and ATP5PB and ATP5PF and ATP5ME and ATP5MC3) or (ATP5MC2 and NSF and ATP5MF and ATP5PB and ATP5PD and ATP5PF and ATP5ME and ATP5MG) or (NSF and ATP5PF and ATP5PD and ATP5ME and ATP5PB and ATP5MG and ATP5MC2 and ATP5MF) or (ATP5MG and NSF and ATP5MC1 and ATP5MF and ATP5PD and ATP5PF and ATP5ME and ATP5PB) or (ATP5MG and NSF and ATP5PD and ATP5PB and ATP5MC2 and ATP5MF and ATP5PF and ATP5ME) or (ATP5MC3 and ATP5MG and NSF and ATP5PD and ATP5MF and ATP5PB and ATP5PF and ATP5ME) or (NSF and ATP5PD and ATP5ME and ATP5PB and ATP5MG and ATP5MF and ATP5MC3 and ATP5PF) or (ATP5MG and ATP5MC2 and NSF and ATP5PD and ATP5MF and ATP5PF and ATP5ME and ATP5PB) or (ATP5MC2 and NSF and ATP5PB and ATP5PD and ATP5ME and ATP5MG and ATP5MF and ATP5PF) or (NSF and ATP5MF and ATP5PB and ATP5PD and ATP5PF and ATP5ME and ATP5MG and ATP5MC3) or (ATP5MG and NSF and ATP5PD and ATP5PB and ATP5MF and ATP5MC3 and ATP5PF and ATP5ME) or (ATP5MC2 and NSF and ATP5PB and ATP5PD and ATP5ME and ATP5MG and ATP5MF and ATP5PF) or (NSF and ATP5PF and ATP5PD and ATP5ME and ATP5MC3 and ATP5PB and ATP5MG and ATP5MF) or (ATP5MC2 and NSF and ATP5MF and ATP5PF and ATP5PD and ATP5ME and ATP5PB and ATP5MG) or (NSF and ATP5PB and ATP5PD and ATP5ME and ATP5MG and ATP5MC2 and ATP5PF and ATP5MF) or (ATP5MG and NSF and ATP5MC1 and ATP5PD and ATP5PF and ATP5MF and ATP5ME and ATP5PB) or (ATP5MC2 and NSF and ATP5PD and ATP5ME and ATP5PB and ATP5MG and ATP5MF and ATP5PF) or (NSF and ATP5PB and ATP5PD and ATP5PF and ATP5ME and ATP5MG and ATP5MC3 and ATP5MF) or (NSF and ATP5MF and ATP5PB and ATP5PF and ATP5PD and ATP5ME and ATP5MG and ATP5MC2) or (NSF and ATP5MF and ATP5PD and ATP5PF and ATP5ME and ATP5PB and ATP5MG and ATP5MC2) or (NSF and ATP5PD and ATP5PF and ATP5MC1 and ATP5ME and ATP5PB and ATP5MG and ATP5MF) or (ATP5MC3 and ATP5MG and NSF and ATP5PD and ATP5MF and ATP5PB and ATP5PF and ATP5ME) or (ATP5MG and NSF and ATP5MC1 and ATP5PD and ATP5PF and ATP5MF and

Subsystem: Transport